One subsystem of . (ModelSEED/MicrobiomeNotebooks), a genome-scale metabolic model of Collinsella aerofaciens ATCC 25986: 10 reactions and 7 genes.
The model file names no subsystems; reactions are grouped by the subsystem or pathway that their identifiers have in BiGG, VMH, KEGG or MetaCyc, so a group may be only a fragment of its pathway.

- NADP + 5-Methyltetrahydrofolate <=> NADPH + H+ + 5-10-Methylenetetrahydrofolate in the cytosol. 5-methyltetrahydrofolate:NADP+ oxidoreductase (EC 1.5.1.20), encoded by PAEINE_03125.
- NADP + 5-10-Methylenetetrahydrofolate <=> NADPH + 5-10-Methenyltetrahydrofolate in the cytosol. 5,10-methylenetetrahydrofolate:NADP+ oxidoreductase (EC 1.5.1.5), encoded by PAEINE_08680.
- H2O + 5-10-Methenyltetrahydrofolate <=> H+ + 10-Formyltetrahydrofolate in the cytosol. 5,10-Methenyltetrahydrofolate 5-hydrolase(decyclizing) (EC 3.5.4.9), encoded by PAEINE_08680.
- NH3 + 5-10-Methenyltetrahydrofolate => 2 H+ + 5-Formiminotetrahydrofolate in the cytosol. 5-Formiminotetrahydrofolate ammonia-lyase (cyclizing) (EC 4.3.1.4), encoded by PAEINE_08685.
- 2 H+ + Tetrahydrofolate + N-Formyl-GAR <=> H2O + 5-10-Methenyltetrahydrofolate + GAR in the cytosol. rxn03005 (EC 2.1.2.2), encoded by PAEINE_01265.
- NAD + 5-Methyltetrahydrofolate <=> NADH + H+ + 5-10-Methylenetetrahydrofolate in the cytosol. 5-methyltetrahydrofolate:NAD+ oxidoreductase (EC 1.5.1.20), encoded by PAEINE_03125.
- ATP + 5-Formyltetrahydrofolate => ADP + Phosphate + 5-10-Methenyltetrahydrofolate in the cytosol. 5-Formyltetrahydrofolate cyclo-ligase (ADP-forming) (EC 6.3.3.2), encoded by PAEINE_02310.
- ATP + Formate + Tetrahydrofolate => ADP + Phosphate + 10-Formyltetrahydrofolate in the cytosol. Formate:tetrahydrofolate ligase (ADP-forming) (EC 6.3.4.3), encoded by PAEINE_08745.
- NADP + Tetrahydrofolate <=> NADPH + H+ + Dihydrofolate in the cytosol. 5,6,7,8-Tetrahydrofolate:NADP+ oxidoreductase (EC 1.5.1.3), encoded by PAEINE_06280.
- NADP + Dihydrofolate <=> NADPH + H+ + Folate in the cytosol. Dihydrofolate:NADP+ oxidoreductase (EC 1.5.1.3), encoded by PAEINE_06280.

Subsystem: One carbon pool by folate